MAG1 (Sahak212/metabolic_models): PEPTIDOGLYCANSYN-PWY2
Organism: an organism or community that the file does not name
4 reactions and 3 genes.

- ATP + 2 D-Alanine -> H+ + ADP + Phosphate + Ala-Ala in the cytosol. D-AlanineD-Alanine ligase (ADP-forming) (EC 6.3.2.4), encoded by gnl_Prokka_MAG1_2_1588257_1590242. KEGG R01150; MetaNetX MNXR95678.
- ATP + D-Glutamate + UDP-N-acetylmuramoyl-L-alanine -> H+ + ADP + Phosphate + UDP-N-acetylmuramoyl-L-alanyl-D-glutamate in the cytosol. UDP-N-acetylmuramoyl-L-alanine:D-glutamate ligase(ADP-forming) (EC 6.3.2.9), encoded by gnl_Prokka_MAG1_2_1666276_1667433. KEGG R02783; MetaNetX MNXR105038.
- UDP-N-acetylglucosamine + Undecaprenyl-diphospho-N-acetylmuramoyl-L-alanyl-D-glutamyl-meso-2-6-diaminopimeloyl-D-alanyl-D-alanine <-> UDP + Undecaprenyl-diphospho-N-acetylmuramoyl--N-acetylglucosamine-L-ala-D-glu-meso-2-6-diaminopimeloyl-D-ala-D-ala in the cytosol. UDP-N-acetyl-D-glucosamine:undecaprenyl-diphospho-N-acetylmuramoyl-L-alanyl-gamma-D-glutamyl-meso-2,6-diaminopimeloyl-D-alanyl-D-alanine 4-beta-N-acetylglucosaminlytransferase (EC 2.4.1.227), encoded by gnl_Prokka_MAG1_2_2254875_2253823.
- UDP-N-acetylglucosamine + MurAc(oyl-L-Ala-D-gamma-Glu-L-Lys-D-Ala-D-Ala)-diphospho- undecaprenol <-> UDP + Undecaprenyl-diphospho-N-acetylmuramoyl-(N-acetylglucosamine)-L-alanyl-gamma-D-glutamyl-L-lysyl-D-alanyl-D-alanine in the cytosol. UDP-N-acetyl-D-glucosamine:N-acetyl-alpha-D-muramyl(oyl-L-Ala-gamma-D-Glu-L-Lys-D-Ala-D-Ala)-diphosphoundecaprenol 4-beta-N-acetylglucosaminlytransferase (EC 2.4.1.227), encoded by gnl_Prokka_MAG1_2_2254875_2253823. KEGG R05662, R06173; MetaNetX MNXR105036.

Genes: gnl_Prokka_MAG1_2_1588257_1590242, gnl_Prokka_MAG1_2_1666276_1667433, gnl_Prokka_MAG1_2_2254875_2253823